mut-chem (babakml/FBA_perturbation): Methionine Metabolism
Organism: an organism or community that the file does not name
6 reactions and 7 genes.
The model file names no subsystems; reactions are grouped by the subsystem or pathway that their identifiers have in BiGG, VMH, KEGG or MetaCyc, so a group may be only a fragment of its pathway.

reaction | equation | compartment | EC | gene rule | PMID
homocysteine S-methyltransferase | L-Homocysteine + S-Adenosyl-L-methionine → H+ + L-Methionine + S-Adenosyl-L-homocysteine | cytosol | 2.1.1.10 | EF2340 | -
adenosylhomocysteine nucleosidase | H2O + S-Adenosyl-L-homocysteine ⇌ Adenine + S-Ribosyl-L-homocysteine | cytosol | 3.2.2.9 | EF2694 | -
methionine adenosyltransferase | H2O + ATP + L-Methionine → Diphosphate + Phosphate + S-Adenosyl-L-methionine | cytosol | 2.5.1.6 | EF0784 | -
methionine synthase | H+ + L-Methionine + 5,6,7,8-Tetrahydrofolate ⇌ 5-Methyltetrahydrofolate + L-Homocysteine | cytosol | 2.1.1.13 | unknown gene | -
cystathionine b-lyase | Pyruvate + L-Homocysteine + Ammonium ⇌ H2O + cysth_L | cytosol | 4.4.1.8 | EF2895 or EF0029 or EF0290 | -
cystathionine g-lyase | H2O + cysth_L ⇌ 2-Oxobutanoate + L-Cysteine + Ammonium | cytosol | 4.4.1.1 | EF3284 | -

Genes: EF2340, EF0784, EF2694, EF3284, EF2895, EF0029, EF0290